AOryzifermentans (Anna-cell/mimeco): seleno-amino acid biosynthesis (plants)
Organism: an organism or community that the file does not name
15 reactions and 6 genes.

1. acetyl-CoA:L-serine O-acetyltransferase, EC 2.3.1.30
   Acetyl-CoA + L-Serine => CoA + O-Acetyl-L-serine  (cytosol)
   Genes: WP_003625733.1 or WP_089179423.1

2. O3-acetyl-L-serine:hydrogen-sulfide 2-amino-2-carboxyethyltransferase, EC 2.5.1.47
   O-Acetyl-L-serine + H2S => Acetate + L-Cysteine  (cytosol)
   Genes: WP_162870719.1

3. O3-Acetyl-L-serine acetate-lyase (adding hydrogen sulfide), EC 2.5.1.47
   O-Acetyl-L-serine + H2S2O3 <=> H+ + Acetate + S-sulfocysteine  (cytosol)
   Genes: WP_162870719.1

4. cysteine synthase (Selenide), EC 2.5.1.47
   O-Acetyl-L-serine + Selenide <=> H+ + Acetate + L-Selenocysteine  (cytosol)
   Genes: WP_162870719.1

5. L-Cysteine hydrogen-sulfide-lyase (deaminating; pyruvate-forming), EC 4.4.1.13, 4.4.1.6, 4.4.1.8
   H2O + L-Cysteine => H+ + NH3 + Pyruvate + H2S  (cytosol)
   Genes: WP_035351405.1 or WP_089179308.1

6. L-Cystine L-Cysteine-lyase (deaminating), EC 4.4.1.13, 4.4.1.6, 4.4.1.8
   H2O + L-Cystine <=> NH3 + Pyruvate + Thiocysteine  (cytosol)
   Genes: WP_035351405.1 or WP_089179308.1

7. O3-Acetyl-L-serine acetate-lyase (adding hydrogen sulfide), EC 2.5.1.47
   O-Acetyl-L-serine + Selenide => H+ + Acetate + Selenocysteine  (cytosol)
   Genes: WP_162870719.1

8. O3-acetyl-L-serine:thiosulfate 2-amino-2-carboxyethyltransferase (reducing, L-cysteine-forming), EC 2.5.1.47
   O-Acetyl-L-serine + H2S2O3 + trdrd => H+ + Acetate + L-Cysteine + Sulfite + trdox  (cytosol)
   Genes: WP_089179308.1 or WP_162870719.1

9. Cystathionine L-homocysteine-lyase (deaminating), EC 4.4.1.13, 4.4.1.6, 4.4.1.8
   H2O + Cystathionine => NH3 + Pyruvate + Homocysteine  (cytosol)
   Genes: WP_035351405.1 or WP_089179308.1

10. 5-Methyltetrahydropteroyltri-L-glutamate:L-homocysteine S-methyltransferase, EC 2.1.1.14
   Homocysteine + 5-Methyltetrahydropteroyltri-L-glutamate => L-Methionine + Tetrahydropteroyltri-L-glutamate  (cytosol)

11. 5-methyltetrahydropteroyltri-L-glutamate:L-selenohomocysteine Se-methyltransferase, EC 2.1.1.13
   5-Methyltetrahydropteroyltri-L-glutamate + Selenohomocysteine <=> Tetrahydropteroyltri-L-glutamate + Selenomethionine  (cytosol)
   Genes: WP_089179727.1

12. Selenocystathionine L-homocysteine-lyase (deaminating), EC 4.4.1.13, 4.4.1.6, 4.4.1.8
   H2O + Selenocystathionine => NH3 + Pyruvate + Selenohomocysteine  (cytosol)
   Genes: WP_035351405.1 or WP_089179308.1

13. S-Alkyl-L-cysteine alkylthiol-lyase (deaminating), EC 4.4.1.13, 4.4.1.6, 4.4.1.8
   H2O + H+ + S-Alkyl-L-cysteine => NH3 + Pyruvate + Alkyl thiol  (cytosol)
   Genes: WP_035351405.1 or WP_089179308.1

14. RS-CH2-CH(NH3+)COO- thiol-lyase (deaminating), EC 4.4.1.13, 4.4.1.6, 4.4.1.8
   H2O + H+ + S-Aryl-L-cysteine => NH3 + Pyruvate + RSH  (cytosol)
   Genes: WP_035351405.1 or WP_089179308.1

15. L-cystathionine L-homocysteine-lyase (deaminating; pyruvate-forming), EC 4.4.1.13, 4.4.1.6, 4.4.1.8
   H2O + (2R)-2-azaniumyl-4-{[(2R)-2-azaniumyl-2-carboxylatoethyl]sulfanyl}butanoate => NH3 + Pyruvate + Homocysteine  (cytosol)
   Genes: WP_035351405.1 or WP_089179308.1